One subsystem of iPAE1146_1 (CMMrB/MetabolicNetworkCCBH4851), a genome-scale metabolic model of Pseudomonas aeruginosa PAO1: 4 reactions and 5 genes.

1. Itaconyl-CoA synthetase, EC 6.2.1.4
   CoA + Itaconate + GTP ⇌ Phosphate + GDP + Itaconyl-CoA  (cytoplasm)
   Genes: sucC and sucD

2. Itaconyl-CoA hydratase
   H2O + Itaconyl-CoA ⇌ L-Citramalyl-CoA  (cytoplasm)
   Genes: PA0878

3. Citramalyl-CoA lyase, EC 4.1.3.24, 4.1.3.25
   L-Citramalyl-CoA ⇌ Acetyl-CoA + Pyruvate  (cytoplasm)
   Genes: PA0883

4. Succinyl-CoA:itaconate-CoA transferase, EC 2.8.3.20, 2.8.3.7
   Succinyl-CoA + Itaconate ⇌ Succinate + Itaconyl-CoA  (cytoplasm)
   Genes: PA0882

Genes: sucC, sucD, PA0878, PA0882, PA0883

Subsystem: Carbon Metabolism